A KEGG organism pathway
Organism: Corynebacterium glutamicum AR1 (Prokaryotes > Bacteria > Actinomycetota > Corynebacterium)
Projected from a reference pathway through KEGG orthologs, so not all of it need apply to this organism.
Only part of this genome's gene assignments is listed here.

## Reaction sequence 1
1. UDP-glucose <=> UDP-alpha-D-galactose (R00291, EC 5.1.3.2). Catalysed by UDP-glucose 4-epimerase: CGLAR1_01995, CGLAR1_08900.
2. UDP-alpha-D-galactose <=> UDP-alpha-D-galactofuranose (R00505, EC 5.4.99.9). Catalysed by UDP-galactopyranose mutase: CGLAR1_13885.

## Further reactions
* alpha-D-Galactose => alpha-D-Galactose 1-phosphate. ATP + alpha-D-Galactose <=> ADP + alpha-D-Galactose 1-phosphate (R01092, EC 2.7.1.6). Catalysed by galactokinase: CGLAR1_10500.
* D-Tagatose 6-phosphate <=> D-Tagatose 1,6-bisphosphate. D-Tagatose 6-phosphate + ATP <=> D-Tagatose 1,6-bisphosphate + ADP (R03236, EC 2.7.1.11). Catalysed by ATP-dependent phosphofructokinase / diphosphate-dependent phosphofructokinase: CGLAR1_06615.
* alpha-D-Glucose <=> alpha-D-Glucose 6-phosphate. ATP + alpha-D-Glucose <=> ADP + alpha-D-Glucose 6-phosphate (R01786, EC 2.7.1.2). Catalysed by glucokinase: CGLAR1_10235, CGLAR1_12710.
* Sucrose => D-Glucose + D-Fructose. Sucrose + H2O <=> D-Fructose + D-Glucose (R00801, EC 3.2.1.26). Catalysed by beta-fructofuranosidase: CGLAR1_05945, CGLAR1_12690.
* Raffinose => Melibiose. Raffinose + H2O <=> Melibiose + D-Fructose (R02410, EC 3.2.1.26). Catalysed by beta-fructofuranosidase: CGLAR1_05945, CGLAR1_12690.
* Stachyose => D-Gal alpha 1->6D-Gal alpha 1->6D-Glucose. Stachyose + H2O <=> D-Gal alpha 1->6D-Gal alpha 1->6D-Glucose + D-Fructose (R03635, EC 3.2.1.26). Catalysed by beta-fructofuranosidase: CGLAR1_05945, CGLAR1_12690.
* D-Glucose 1-phosphate <=> UDP-glucose. UTP + D-Glucose 1-phosphate <=> Diphosphate + UDP-glucose (R00289, EC 2.7.7.9). Catalysed by UTP--glucose-1-phosphate uridylyltransferase: CGLAR1_04825.
* D-Glucose 1-phosphate <=> alpha-D-Glucose 6-phosphate (R00959, EC 5.4.2.2). Catalysed by phosphoglucomutase: CGLAR1_12060.

The pathway described above: Galactose metabolism - Corynebacterium glutamicum AR1
KEGG pathway cgq00052
Class: Metabolism > Carbohydrate metabolism

## Modules complete in this genome
* UDP-Galf biosynthesis, UDP-Glc => UDP-Galf (M01004)
